Gut microbiome atlas model msp_0964: Streptomycin biosynthesis
Organism: [Clostridium] sp. CAG:571 (metagenomic species pangenome msp_0964)
3 reactions.
The model file names no subsystems; reactions are grouped by the subsystem or pathway that their identifiers have in BiGG, VMH, KEGG or MetaCyc, so a group may be only a fragment of its pathway.

1. ATP:D-glucose 6-phosphotransferase (rxn00216), EC 2.7.1.1, 2.7.1.2
   ATP + D-Glucose => ADP + D-glucose-6-phosphate  (cytosol)

2. 1D-myo-Inositol 3-phosphate phosphahydrolase (rxn00883), EC 3.1.3.25
   H2O + Inositol 3-phosphate => Phosphate + H+ + L-Inositol  (cytosol)

3. dTTP:alpha-D-glucose-1-phosphate thymidylyltransferase (rxn01675), EC 2.7.7.24, 2.7.7.33
   Glucose-1-phosphate + TTP <=> PPi + dTDPglucose  (cytosol)